A KEGG organism pathway
Organism: Xenorhabdus nematophila AN6/1 (Prokaryotes > Bacteria > Enterobacteria > Xenorhabdus)
Projected from a reference pathway through KEGG orthologs, so not all of it need apply to this organism.

Genes:
- rfe (XNC2_0376): UDP-GlcNAc:undecaprenylphosphate GlcNAc-1-phosphate transferase [K02851; EC 2.7.8.33, 2.7.8.35]

This pathway is O-Antigen repeat unit biosynthesis - Xenorhabdus nematophila AN6/1.
KEGG pathway xnm00542
Class: Metabolism > Glycan biosynthesis and metabolism
